Path2Models BMID000000140967: Polycyclic aromatic hydrocarbon degradation
Organism: Thermaerobacter marianensis (strain ATCC 700841 / DSM 12885 / JCM 10246 / 7p75a)
3 reactions and 1 gene.
The model assigns no subsystems; reactions are grouped by the KEGG pathway of their KEGG reaction, so a group may be only a fragment of its pathway. Arrows are two-way because the pipeline did not curate directions.

1. R05657, EC 2.1.1.-
   1-phenanthrol + CH3-R ⇌ L-argininium(1+) + 1-methoxyphenanthrene  (intracellular)
   Genes: Tmar_0489

2. R09180, EC 2.1.1.-
   CH3-R + 1-Hydroxy-6-methoxypyrene ⇌ 1,6-Dimethoxypyrene + L-argininium(1+)  (intracellular)
   Genes: Tmar_0489

3. R09177, EC 2.1.1.-
   H(+) + S-adenosyl-L-homocysteine + 1-Methoxypyrene ⇌ S-adenosyl-L-methionine + 1-Hydroxypyrene  (intracellular)
   Genes: Tmar_0489